A KEGG organism pathway
Organism: Campylobacter jejuni subsp. jejuni 00-1597 (Prokaryotes > Bacteria > Campylobacterota > Campylobacter)
Genes are placed on KEGG's reference pathway by orthology. The organism may not use every step.

Reaction sequence 1:
Step 1: UDP-glucose <=> UDP-alpha-D-galactose (R00291, EC 5.1.3.2). Catalysed by UDP-glucose 4-epimerase: PJ17_05795.
Step 2: UDP-alpha-D-galactose <=> UDP-alpha-D-galactofuranose (R00505, EC 5.4.99.9). Catalysed by UDP-galactopyranose mutase: PJ17_07555.

Further reactions:
* D-Glucose 1-phosphate <=> UDP-glucose. UTP + D-Glucose 1-phosphate <=> Diphosphate + UDP-glucose (R00289, EC 2.7.7.9). Catalysed by UTP--glucose-1-phosphate uridylyltransferase: PJ17_08010.
* D-Glucose 1-phosphate <=> alpha-D-Glucose 6-phosphate (R00959, EC 5.4.2.2). Catalysed by phosphomannomutase / phosphoglucomutase: PJ17_07405.

Name of this pathway: Galactose metabolism - Campylobacter jejuni subsp. jejuni 00-1597
KEGG pathway cjl00052
Class: Metabolism > Carbohydrate metabolism

Modules complete in this genome:
* UDP-Galf biosynthesis, UDP-Glc => UDP-Galf (M01004)
